Gut microbiome atlas model msp_0570: Pyrimidine metabolism
Organism: Bifidobacterium dentium (metagenomic species pangenome msp_0570)
39 reactions.
The model file names no subsystems; reactions are grouped by the subsystem or pathway that their identifiers have in BiGG, VMH, KEGG or MetaCyc, so a group may be only a fragment of its pathway.

1. Cytidine-5'-monophosphate phosphoribo(deoxyribo)hydrolase, EC 3.2.2.10
   H2O + CMP ⇌ ribose-5-phosphate + Cytosine  (cytosol)

2. Cytidine ribohydrolase, EC 3.2.2.8
   H2O + Cytidine ⇌ D-Ribose + Cytosine  (cytosol)

3. ATP:CMP phosphotransferase, EC 2.7.4.14
   ATP + CMP ⇌ ADP + CDP  (cytosol)

4. ATP:cytidine 5'-phosphotransferase, EC 2.7.1.48
   ATP + Cytidine → ADP + CMP  (cytosol)

5. GTP:cytidine 5'-phosphotransferase, EC 2.7.1.48
   GTP + Cytidine → GDP + CMP  (cytosol)

6. Carbon-dioxide:L-glutamine amido-ligase (ADP-forming,, EC 6.3.5.5
   H2O + 2 ATP + L-Glutamine + H2CO3 → 2 ADP + Phosphate + L-Glutamate + H+ + Carbamoylphosphate  (cytosol)

7. Carbamoyl-phosphate:L-aspartate carbamoyltransferase, EC 2.1.3.2
   L-Aspartate + Carbamoylphosphate → Phosphate + 2 H+ + N-Carbamoyl-L-aspartate  (cytosol)

8. (S)-Dihydroorotate amidohydrolase, EC 3.5.2.3
   H2O + S-Dihydroorotate ⇌ H+ + N-Carbamoyl-L-aspartate  (cytosol)

9. ITP:cytidine 5'-phosphotransferase, EC 2.7.1.48
   ITP + Cytidine → CMP + IDP  (cytosol)

10. ATP:uridine 5'-phosphotransferase, EC 2.7.1.48
   ATP + Uridine → ADP + UMP  (cytosol)

11. ATP:nucleoside-phosphate phosphotransferase, EC 2.7.4.4, 2.7.4.14, 2.7.4.22, 2.7.4.-
   ATP + UMP ⇌ ADP + UDP  (cytosol)

12. Orotidine-5'-phosphate carboxy-lyase, EC 4.1.1.23
   H+ + Orotidylic acid ⇌ CO2 + UMP  (cytosol)

13. GTP:uridine 5'-phosphotransferase, EC 2.7.1.48
   GTP + Uridine → GDP + UMP  (cytosol)

14. ITP:uridine 5'-phosphotransferase, EC 2.7.1.48
   ITP + Uridine → IDP + UMP  (cytosol)

15. dGTP:uridine 5'-phosphotransferase, EC 2.7.1.48
   dGTP + Uridine → UMP + dGDP  (cytosol)

16. dGTP:cytidine 5'-phosphotransferase, EC 2.7.1.48
   dGTP + Cytidine → CMP + dGDP  (cytosol)

17. ATP:dTMP phosphotransferase, EC 2.7.4.12, 2.7.4.9
   ATP + dTMP ⇌ ADP + dTDP  (cytosol)

18. ATP:deoxyuridine 5'-phosphotransferase, EC 2.7.1.21
   ATP + Deoxyuridine → ADP + dUMP  (cytosol)

19. ATP:dTMP phosphotransferase, EC 2.7.4.4, 2.7.4.9
   ATP + dUMP ⇌ ADP + dUDP  (cytosol)

20. 5,6-Dihydrouracil amidohydrolase, EC 3.5.2.2
   H2O + Hydrouracil → H+ + 3-Ureidopropanoate  (cytosol)

21. N-Carbamoyl-beta-alanine amidohydrolase, EC 3.5.1.6
   H2O + 2 H+ + 3-Ureidopropanoate → CO2 + NH3 + beta-Alanine  (cytosol)

22. deoxyuridine:orthophosphate 2-deoxy-D-ribosyltransferase, EC 2.4.2.1, 2.4.2.4, 2.4.2.23, 2.4.2.2
   Phosphate + H+ + Deoxyuridine ⇌ Uracil + deoxyribose-1-phosphate  (cytosol)

23. UMP:pyrophosphate phosphoribosyltransferase, EC 2.4.2.9
   Uracil + PRPP → PPi + UMP  (cytosol)

24. 5,6-Dihydrothymine amidohydrolase, EC 3.5.2.2
   H2O + Dihydrothymine → H+ + 3-Ureidoisobutyrate  (cytosol)

25. 3-Ureidoisobutyrate amidohydrolase, EC 3.5.1.6
   H2O + 2 H+ + 3-Ureidoisobutyrate → CO2 + NH3 + 3-Aminoisobutanoate  (cytosol)

26. TRDR, EC 1.6.4.5, 1.8.1.9
   NADP + trdrd → NADPH + H+ + trdox  (cytosol)

27. UTP:cytidine 5'-phosphotransferase, EC 2.7.1.48
   UTP + Cytidine → UDP + CMP  (cytosol)

28. CTP aminohydrolase, EC 3.5.4.13
   H2O + CTP + H+ → NH3 + UTP  (cytosol)

29. UTP:ammonia ligase(ADP-forming), EC 6.3.4.2
   ATP + NH3 + UTP ⇌ ADP + Phosphate + CTP + 2 H+  (cytosol)

30. UTP:ammonia ligase(ADP-forming), EC 6.3.4.2
   H2O + ATP + L-Glutamine + UTP → ADP + Phosphate + L-Glutamate + CTP + 2 H+  (cytosol)

31. UTP:uridine 5'-phosphotransferase, EC 2.7.1.48
   UTP + Uridine → UDP + UMP  (cytosol)

32. Ribonucleotide reductase: UTP, EC 1.17.4.2
   UTP + trdrd → H2O + dUTP + trdox  (cytosol)

33. dUTP nucleotidohydrolase, EC 3.6.1.19, 3.6.1.23
   H2O + dUTP → PPi + dUMP  (cytosol)

34. dUTP:uridine 5'-phosphotransferase, EC 2.7.1.48
   Uridine + dUTP → UMP + dUDP  (cytosol)

35. dUTP:cytidine 5'-phosphotransferase, EC 2.7.1.48
   dUTP + Cytidine → CMP + dUDP  (cytosol)

36. (S)-Dihydroorotate:oxygen oxidoreductase, EC 1.3.3.1, 1.3.99.11
   O2 + S-Dihydroorotate → H2O2 + Orotate  (cytosol)

37. (S)-Dihydroorotate:(acceptor) oxidoreductase, EC 1.3.1.14, 1.3.99.11, 1.3.3.2
   NADH + H+ + Orotate → NAD + S-Dihydroorotate  (cytosol)

38. (S)-dihydroorotate:quinone oxidoreductase, EC 1.3.5.2
   S-Dihydroorotate + Chinone → Orotate + Quinol  (cytosol)

39. Orotidine-5'-phosphate:pyrophosphate phosphoribosyltransferase, EC 2.4.2.10
   PRPP + Orotate → PPi + Orotidylic acid  (cytosol)